One subsystem of AGORA2 Bacteroides eggerthii 1 2 48FAA, a genome-scale metabolic model of Bacteroides eggerthii 1 2 48FAA, version 2.01: 17 reactions and 20 genes.

1. aspartate kinase, irreversible
   L-aspartate + ATP -> 4-Phospho-L-aspartate + ADP  (cytosol)
   Genes: 665953.3.1225.peg or 665953.3.2994.peg or 665953.3.3564.peg

2. aspartate-semialdehyde dehydrogenase, EC 1.2.1.11
   L-Aspartate 4-semialdehyde + NADP+ + phosphate <-> 4-Phospho-L-aspartate + H+ + NADPH  (cytosol)
   Genes: 665953.3.775_2.peg

3. Choline sulfate sulfohydrolase, EC 3.1.6.6
   Choline sulfate + H2O -> Choline + H+ + sulfate  (cytosol)
   Genes: 665953.3.peg.1028 or 665953.3.peg.909

4. homoserine dehydrogenase (NADH), EC 1.1.1.3
   L-homoserine + NAD+ <-> L-Aspartate 4-semialdehyde + H+ + NADH  (cytosol)
   Genes: 665953.3.1225_1.peg

5. homoserine dehydrogenase (NADPH), EC 1.1.1.3
   L-homoserine + NADP+ <-> L-Aspartate 4-semialdehyde + H+ + NADPH  (cytosol)
   Genes: 665953.3.1225.peg

6. homoserine kinase, EC 2.7.1.39
   ATP + L-homoserine -> ADP + H+ + O-phosphonato-L-homoserine(2-)  (cytosol)
   Genes: 665953.3.1226_7.peg

7. Threonine Synthase, EC 4.2.3.1
   H2O + O-phosphonato-L-homoserine(2-) -> phosphate + L-threonine  (cytosol)
   Genes: 665953.3.1227.peg

8. L-threonine dehydrogenase, EC 1.1.1.103
   NAD+ + L-threonine -> L-2-amino-3-oxobutanoic acid + H+ + NADH  (cytosol)
   Genes: 665953.3.3000.peg

9. L-2-amino-3-oxobutanoate decarboxylation (spontaneous), EC 1.1.1.381
   L-2-amino-3-oxobutanoic acid + H+ -> ammonioacetone + CO2  (cytosol)

10. glycine C-acetyltransferase, EC 2.3.1.29
   Acetyl-CoA + Glycine <-> L-2-amino-3-oxobutanoic acid + CoA  (cytosol)
   Genes: 665953.3.2998_4.peg or 665953.3.3460_5.peg or 665953.3.3888_4.peg

11. L-Threonine Deaminase, EC 4.3.1.19
   L-threonine -> 2-Oxobutanoate + Ammonium  (cytosol)

12. Phosphoserine Transaminase, EC 2.6.1.52
   3-phosphonatooxypyruvate(3-) + L-glutamate -> 2-Oxoglutarate + O-Phospho-L-serine  (cytosol)
   Genes: 665953.3.2413_2.peg

13. Phosphoserine Phosphatase (L-Serine), EC 3.1.3.3
   H2O + O-Phospho-L-serine -> phosphate + L-serine  (cytosol)
   Genes: 665953.3.3470_4.peg

14. Glycine Hydroxymethyltransferase, Reversible, EC 2.1.2.1
   L-serine + 5,6,7,8-Tetrahydrofolate <-> Glycine + H2O + 5,10-Methylenetetrahydrofolate  (cytosol)
   Genes: 665953.3.2686.peg

15. glycine-cleavage complex, EC 1.4.4.2
   Glycine + H+ + Lipoylprotein -> S-Aminomethyldihydrolipoylprotein + CO2  (cytosol)
   Genes: 665953.3.peg.2423

16. glycine cleavage complex, EC 2.1.2.10
   S-Aminomethyldihydrolipoylprotein + 5,6,7,8-Tetrahydrofolate -> Dihydrolipolprotein + 5,10-Methylenetetrahydrofolate + Ammonium  (cytosol)
   Genes: 665953.3.peg.2827 and 665953.3.peg.3303

17. glycine-cleavage complex, EC 1.8.1.4
   Dihydrolipolprotein + NAD+ -> H+ + Lipoylprotein + NADH  (cytosol)
   Genes: 665953.3.peg.1001 or (665953.3.peg.2423 and 665953.3.peg.2827) or 665953.3.peg.2827

Genes: 665953.3.775_2.peg, 665953.3.1225.peg, 665953.3.2994.peg, 665953.3.3564.peg, 665953.3.peg.1028, 665953.3.peg.909, 665953.3.peg.2423, 665953.3.peg.2827, 665953.3.peg.3303, 665953.3.peg.1001, 665953.3.2686.peg, 665953.3.2998_4.peg, 665953.3.3460_5.peg, 665953.3.3888_4.peg, 665953.3.1225_1.peg, 665953.3.1226_7.peg, 665953.3.2413_2.peg, 665953.3.3470_4.peg, 665953.3.3000.peg, 665953.3.1227.peg

Subsystem: Glycine, serine, alanine, and threonine metabolism